Cofactor and Prosthetic Group Biosynthesis in an organism or community that the file does not name
Subsystem of 867 (emmaatlls/git_repository_emma), a genome-scale metabolic model of an organism or community that the file does not name. It holds 110 reactions and 102 genes.
The model file names no subsystems; reactions are grouped by the subsystem or pathway that their identifiers have in BiGG, VMH, KEGG or MetaCyc, so a group may be only a fragment of its pathway.

1. 4-amino-4-deoxychorismate synthase (ADCS), EC 2.6.1.85
   Chorismate + L-Glutamine → 4-amino-4-deoxychorismate + L-Glutamate  (cytosol)
   Genes: NKCLLO_01706 or NKCLLO_04029 or (NKCLLO_01706 and NKCLLO_04029)
   Rhea 11672, 11673; KEGG R01716; MetaNetX MNXR95440

2. 4-aminobenzoate synthase (ADCL), EC 4.1.3.38
   4-amino-4-deoxychorismate → 4-Aminobenzoate + H+ + Pyruvate  (cytosol)
   Genes: NKCLLO_01919 or NKCLLO_04029
   Rhea 16201, 16202; KEGG R05553; MetaNetX MNXR95436

3. Dihydropteroate synthase (DHPS2), EC 2.5.1.15
   4-Aminobenzoate + 6-hydroxymethyl-dihydropterin pyrophosphate → Dihydropteroate + Diphosphate  (cytosol)
   Genes: NKCLLO_00348
   Rhea 19949, 19950; KEGG R03067; MetaNetX MNXR140085

4. Dihydrofolate synthase (DHFS), EC 6.3.2.12, 6.3.2.17
   ATP + Dihydropteroate + L-Glutamate → ADP + 7,8-Dihydrofolate + H+ + Phosphate  (cytosol)
   Genes: NKCLLO_02407
   Rhea 23584, 23585; KEGG R02237; MetaNetX MNXR140043

5. Dihydrofolate reductase (DHFR), EC 1.5.1.3
   7,8-Dihydrofolate + H+ + NADPH ⇌ NADP+ + 5,6,7,8-Tetrahydrofolate  (cytosol)
   Genes: NKCLLO_00348 or NKCLLO_00414 or NKCLLO_03424
   Rhea 15009, 15010; KEGG R00939; MetaNetX MNXR97401

6. 1-deoxy-D-xylulose 5-phosphate synthase (DXPS), EC 2.2.1.7
   Glyceraldehyde 3-phosphate + H+ + Pyruvate → CO2 + 1-deoxy-D-xylulose 5-phosphate  (cytosol)
   Genes: NKCLLO_03492
   Rhea 12605, 12606; KEGG R05636; MetaNetX MNXR97831

7. 1-deoxy-D-xylulose reductoisomerase (DXPRIi), EC 1.1.1.267
   1-deoxy-D-xylulose 5-phosphate + H+ + NADPH → 2-C-methyl-D-erythritol 4-phosphate + NADP+  (cytosol)
   Rhea 13717, 13718; KEGG R05688; MetaNetX MNXR97830

8. Pyridoxine 5'-phosphate synthase (PDX5PS)
   1-deoxy-D-xylulose 5-phosphate + NAD+ + O-Phospho-4-hydroxy-L-threonine → CO2 + 2 H2O + H+ + NADH + Pyridoxine 5'-phosphate + Phosphate  (cytosol)
   Genes: NKCLLO_02643 or (NKCLLO_02643 and NKCLLO_03631)
   MetaNetX MNXR102439

9. Pyridoxine 5'-phosphate oxidase (PDX5POi), EC 1.4.3.5
   O2 + Pyridoxine 5'-phosphate → Hydrogen peroxide + Pyridoxal 5'-phosphate  (cytosol)
   Genes: NKCLLO_01180
   Rhea 15149, 15150; KEGG R00278; MetaNetX MNXR102438

10. D-alanine transaminase (ALATA_D2)
   D-Alanine + Pyridoxal 5'-phosphate → Pyridoxamine 5'-phosphate + Pyruvate  (cytosol)
   Genes: NKCLLO_00294
   Rhea 28562, 28563; KEGG R01147; MetaNetX MNXR95697

11. Pyridoxamine 5'-phosphate oxidase (PYAM5PO), EC 1.4.3.5
   H2O + O2 + Pyridoxamine 5'-phosphate → Hydrogen peroxide + Ammonium + Pyridoxal 5'-phosphate  (cytosol)
   Genes: NKCLLO_01180
   Rhea 15817, 15818; KEGG R00277; MetaNetX MNXR103355

12. Alanine transaminase (ALATA_L2)
   L-Alanine + Pyridoxal 5'-phosphate → Pyridoxamine 5'-phosphate + Pyruvate  (cytosol)
   Genes: NKCLLO_00294
   Rhea 30023, 30024; MetaNetX MNXR95699

13. Pyridoxal 5-phosphate phosphatase (PYDXPP), EC 3.1.3.74
   H2O + Pyridoxal 5'-phosphate → Phosphate + Pyridoxal  (cytosol)
   Genes: NKCLLO_04181
   Rhea 20533, 20534; KEGG R00173; MetaNetX MNXR103368

14. Pyridoxal 5-phosphate synthase (PYDXS), EC 4.3.3.6
   Glyceraldehyde 3-phosphate + L-Glutamine + D-Ribulose 5-phosphate ⇌ L-Glutamate + 3 H2O + H+ + Phosphate + Pyridoxal 5'-phosphate  (cytosol)
   KEGG R07456; MetaNetX MNXR103369

15. Glutamyl-tRNA synthetase (GLUTRS), EC 6.1.1.17, 6.1.1.24
   ATP + L-Glutamate + TRNA (Glu) → AMP + L-Glutamyl-tRNA(Glu) + Diphosphate  (cytosol)
   Genes: NKCLLO_02960
   KEGG R05578; MetaNetX MNXR100295

16. Glutamyl-tRNA reductase (GLUTRR), EC 1.2.1.70
   L-Glutamyl-tRNA(Glu) + H+ + NADPH → L-Glutamate 1-semialdehyde + NADP+ + TRNA (Glu)  (cytosol)
   Genes: NKCLLO_02911
   KEGG R04109; MetaNetX MNXR100294

17. Glutamate-1-semialdehyde aminotransferase (G1SAT), EC 5.4.3.8
   L-Glutamate 1-semialdehyde ⇌ 5-Amino-4-oxopentanoate  (cytosol)
   Genes: NKCLLO_02279 or NKCLLO_03956
   Rhea 14265, 14266; KEGG R02272; MetaNetX MNXR99850

18. Porphobilinogen synthase (PPBNGS), EC 4.2.1.24
   2 5-Amino-4-oxopentanoate → 2 H2O + H+ + Porphobilinogen  (cytosol)
   Genes: NKCLLO_02919
   Rhea 24064, 24065; KEGG R00036; MetaNetX MNXR103095

19. Hydroxymethylbilane synthase (HMBS), EC 2.5.1.61, 4.3.1.8
   H2O + 4 Porphobilinogen → Hydroxymethylbilane + 4 Ammonium  (cytosol)
   Genes: NKCLLO_02912
   Rhea 13185, 13186; KEGG R00084; MetaNetX MNXR100658

20. Uroporphyrinogen-III synthase (UPP3S), EC 4.2.1.75
   Hydroxymethylbilane → H2O + Uroporphyrinogen III  (cytosol)
   Genes: NKCLLO_01352 or NKCLLO_02913 or NKCLLO_03467
   Rhea 18965, 18966; KEGG R03165; MetaNetX MNXR105139

21. Uroporphyrinogen methyltransferase (UPP3MT), EC 2.1.1.107
   2 S-Adenosyl-L-methionine + Uroporphyrinogen III → 2 S-Adenosyl-L-homocysteine + Dihydrosirohydrochlorin + H+  (cytosol)
   Genes: NKCLLO_01352 or NKCLLO_03467
   Rhea 32459, 32460; KEGG R03194; MetaNetX MNXR105137

22. Sirohydrochlorin dehydrogenase (NAD) (SHCHD2), EC 1.3.1.76
   Dihydrosirohydrochlorin + NAD+ → H+ + NADH + Sirohydrochlorin  (cytosol)
   Genes: NKCLLO_01352 or NKCLLO_03467
   Rhea 15613, 15614; KEGG R03947; MetaNetX MNXR104373

23. Sirohydrochlorin ferrochelatase (SHCHF), EC 4.99.1.4
   Fe2+ + Sirohydrochlorin → 3 H+ + Siroheme  (cytosol)
   Genes: NKCLLO_01352 or NKCLLO_03467
   Rhea 24360, 24361; KEGG R02864; MetaNetX MNXR104375

24. Uroporphyrinogen decarboxylase (uroporphyrinogen III) (UPPDC1), EC 4.1.1.37
   4 H+ + Uroporphyrinogen III → 4 CO2 + Coproporphyrinogen III  (cytosol)
   Genes: NKCLLO_02914
   Rhea 19865, 19866; KEGG R03197; MetaNetX MNXR105140

25. Coproporphyrinogen oxidase (O2 required) (CPPPGO), EC 1.3.3.3
   Coproporphyrinogen III + 2 H+ + O2 → 2 CO2 + 2 H2O + Protoporphyrinogen IX  (cytosol)
   Genes: NKCLLO_02916 or NKCLLO_03403 or NKCLLO_04395
   Rhea 18257, 18258; KEGG R03220; MetaNetX MNXR96880

26. Protoporphyrinogen oxidase (aerobic) (PPPGO), EC 1.3.3.4
   1.5 O2 + Protoporphyrinogen IX → 3 H2O + Protoporphyrin  (cytosol)
   Genes: NKCLLO_01900 or NKCLLO_02906
   MetaNetX MNXR103128

27. Ferrochelatase (FCLT), EC 4.99.1.1
   Fe2+ + Protoporphyrin → 2 H+ + Protoheme  (cytosol)
   Genes: NKCLLO_02907
   Rhea 22584, 22585; KEGG R00310; MetaNetX MNXR99471

28. Heme O synthase (HEMEOS), EC 2.5.1.-
   Farnesyl diphosphate + H2O + Protoheme → Heme O C49H56FeN4O5 + Diphosphate  (cytosol)
   Genes: NKCLLO_03594
   Rhea 28070, 28071; KEGG R07411; MetaNetX MNXR100596

29. Oxygen Independent coproporphyrinogen-III oxidase (CPPPGO2), EC 1.3.98.3, 1.3.99.22
   2 S-Adenosyl-L-methionine + Coproporphyrinogen III → 2 CO2 + 2 5'-Deoxyadenosine + 2 L-Methionine + Protoporphyrinogen IX  (cytosol)
   Genes: NKCLLO_03403 or NKCLLO_04395
   Rhea 15425, 15426; KEGG R06895; MetaNetX MNXR96881

30. 5'-deoxyadenosine nuclosidase (5DOAN)
   5'-Deoxyadenosine + H2O → 5'-deoxyribose + Adenine  (cytosol)
   Rhea 29859, 29860; MetaNetX MNXR95069

31. Thiazole phosphate synthesis (THZPSN)
   ATP + L-Cysteine + 1-deoxy-D-xylulose 5-phosphate + L-Tyrosine → 4-Hydroxy-benzyl alcohol + 4-Methyl-5-(2-phosphoethyl)-thiazole + L-Alanine + AMP + CO2 + H2O + H+ + Diphosphate  (cytosol)
   Genes: NKCLLO_00830 or (NKCLLO_03554 and NKCLLO_03555) or (NKCLLO_00374 and NKCLLO_03554 and NKCLLO_03555) or (NKCLLO_03554 and NKCLLO_03555 and NKCLLO_03560) or (NKCLLO_03554 and NKCLLO_03555 and NKCLLO_04494) or (NKCLLO_00374 and NKCLLO_03554 and NKCLLO_03555 and NKCLLO_03560)
   MetaNetX MNXR104858

32. Thiamine-phosphate diphosphorylase (TMPPP), EC 2.5.1.3
   2-Methyl-4-amino-5-hydroxymethylpyrimidine diphosphate + 4-Methyl-5-(2-phosphoethyl)-thiazole + H+ → Diphosphate + Thiamin monophosphate  (cytosol)
   Genes: NKCLLO_03556
   Rhea 22328, 22329; KEGG R03223; MetaNetX MNXR104908

33. Thiamine-phosphate kinase (TMPK), EC 2.7.4.16
   ATP + Thiamin monophosphate → ADP + Thiamine diphosphate  (cytosol)
   Genes: NKCLLO_02779
   Rhea 15913, 15914; KEGG R00617; MetaNetX MNXR104907

34. 2-oxoglutarate decarboxylase (OXGDC2), EC 4.1.1.71
   2-Oxoglutarate + H+ + Thiamine diphosphate → CO2 + Succinate semialdehyde-thiamin diphosphate anion  (cytosol)
   MetaNetX MNXR102244

35. 2-succinyl-6-hydroxy-2,4-cyclohexadiene 1-carboxylate synthase (SHCHCS2)
   Isochorismate + Succinate semialdehyde-thiamin diphosphate anion → 2-Succinyl-6-hydroxy-2,4-cyclohexadiene-1-carboxylate + Pyruvate + Thiamine diphosphate  (cytosol)
   Genes: NKCLLO_00400
   MetaNetX MNXR134497

36. O-succinylbenzoate-CoA synthase (SUCBZS), EC 4.2.1.113
   2-Succinyl-6-hydroxy-2,4-cyclohexadiene-1-carboxylate → H2O + O-Succinylbenzoate  (cytosol)
   Genes: NKCLLO_00076
   Rhea 10196, 10197; KEGG R04031; MetaNetX MNXR108605

37. O-succinylbenzoate-CoA ligase (SUCBZL), EC 6.2.1.26
   ATP + CoA + O-Succinylbenzoate → AMP + Diphosphate + O-Succinylbenzoyl-CoA  (cytosol)
   Genes: NKCLLO_01545
   Rhea 17009, 17010; KEGG R04030; MetaNetX MNXR104612

38. Naphthoate synthase (NPHS), EC 4.1.3.36
   O-Succinylbenzoyl-CoA → CoA + 1,4-Dihydroxy-2-naphthoate  (cytosol)
   Genes: NKCLLO_00661 or NKCLLO_02904
   Rhea 15525, 15526; KEGG R04150; MetaNetX MNXR102012

39. 1,4-dihydroxy-2-naphthoate octaprenyltransferase (DHNAOT4), EC 2.5.1.74
   1,4-Dihydroxy-2-naphthoate + H+ + All-trans-Octaprenyl diphosphate → 2-Demethylmenaquinol 8 + CO2 + Diphosphate  (cytosol)
   Genes: NKCLLO_00660
   Rhea 30099, 30100; MetaNetX MNXR97408

40. S-adenosylmethione:2-demthylmenaquinole methyltransferase (menaquinone 8) (AMMQLT8), EC 2.1.1.163
   2-Demethylmenaquinol 8 + S-Adenosyl-L-methionine → S-Adenosyl-L-homocysteine + H+ + Menaquinol 8  (cytosol)
   Genes: NKCLLO_03423 or NKCLLO_03714
   Rhea 30063, 30064; MetaNetX MNXR95819

41. Acidphosphatase (THMDP), EC 3.1.3.2
   2 H2O + Thiamine diphosphate → H+ + 2 Phosphate + Thiamin  (cytosol)
   Genes: NKCLLO_03866
   MetaNetX MNXR138860

42. 8-amino-7-oxononanoate synthase (AOXSr), EC 2.3.1.47
   L-Alanine + H+ + Pimeloyl-CoA ⇌ 8-Amino-7-oxononanoate + CO2 + CoA  (cytosol)
   Genes: NKCLLO_00632
   Rhea 20712, 20713; KEGG R03210; MetaNetX MNXR95854

43. Adenosylmethionine-8-amino-7-oxononanoate transaminase (AMAOTr), EC 2.6.1.62
   8-Amino-7-oxononanoate + S-Adenosyl-L-methionine ⇌ S-Adenosyl-4-methylthio-2-oxobutanoate + 7,8-Diaminononanoate  (cytosol)
   Genes: NKCLLO_02826
   Rhea 16861, 16862; KEGG R03231; MetaNetX MNXR95806

44. Dethiobiotin synthase (DBTS), EC 6.3.3.3
   ATP + CO2 + 7,8-Diaminononanoate → ADP + Dethiobiotin + 3 H+ + Phosphate  (cytosol)
   Genes: NKCLLO_02825
   Rhea 15805, 15806; KEGG R03182; MetaNetX MNXR97180

45. Biotin synthase (BTS3r), EC 2.8.1.6
   Dethiobiotin + 2 Sulfur ⇌ Biotin + Hydrogen sulfide  (cytosol)
   Genes: NKCLLO_02789
   MetaNetX MNXR138148

46. Biotin synthase (BTS4), EC 2.8.1.6
   S-Adenosyl-L-methionine + Dethiobiotin + Sulfur → Biotin + 5'-Deoxyadenosine + H+ + L-Methionine  (cytosol)
   Genes: NKCLLO_02789
   MetaNetX MNXR138149

47. Adenosyl cobinamide kinase (ADOCBIK), EC 2.7.1.156
   Adenosyl cobinamide + ATP → Adenosyl cobinamide phosphate + ADP + H+  (cytosol)
   Genes: NKCLLO_02049
   KEGG R05221; MetaNetX MNXR95465

48. S-adenosylmethione:2-demethylmenaquinone methyltransferase (AMMQT8_2)
   2-Demethylmenaquinone 8 + S-Adenosyl-L-methionine → S-Adenosyl-L-homocysteine + H+ + Menaquinone 8  (cytosol)
   Genes: NKCLLO_03714
   MetaNetX MNXR95823

49. 4-amino-2-methyl-5-phosphomethylpyrimidine synthetase (AMPMS2)
   5-amino-1-(5-phospho-D-ribosyl)imidazole + H2O + NAD+ → 4-Amino-2-methyl-5-phosphomethylpyrimidine + 2 Formate + 3 H+ + NADH  (cytosol)
   Genes: NKCLLO_03559
   MetaNetX MNXR142626

50. Phosphomethylpyrimidine kinase (PMPK), EC 2.7.4.7
   4-Amino-2-methyl-5-phosphomethylpyrimidine + ATP → 2-Methyl-4-amino-5-hydroxymethylpyrimidine diphosphate + ADP  (cytosol)
   Genes: NKCLLO_03557
   MetaNetX MNXR143305

51. Aspartate 1-decarboxylase (ASP1DC), EC 4.1.1.11, 4.1.1.15
   L-Aspartate + H+ → Beta-Alanine + CO2  (cytosol)
   Genes: NKCLLO_02811 or NKCLLO_03478
   Rhea 19497, 19498; KEGG R00489; MetaNetX MNXR96077

52. Pantothenate synthase (PANTS), EC 6.3.2.1
   Beta-Alanine + ATP + (R)-Pantoate → AMP + H+ + (R)-Pantothenate + Diphosphate  (cytosol)
   Genes: NKCLLO_02812
   Rhea 10912, 10913; KEGG R02473; MetaNetX MNXR102345

53. Pantothenate kinase (PNTK), EC 2.7.1.33
   ATP + (R)-Pantothenate → D-4'-Phosphopantothenate + ADP + H+  (cytosol)
   Genes: NKCLLO_03353
   Rhea 16373, 16374; KEGG R03018; MetaNetX MNXR103050

54. Phosphopantothenate-cysteine ligase (PPNCL2), EC 6.3.2.5
   D-4'-Phosphopantothenate + CTP + L-Cysteine → N-((R)-4-Phosphopantothenoyl)-L-cysteine + CMP + H+ + Diphosphate  (cytosol)
   Genes: NKCLLO_04225
   Rhea 19397, 19398; KEGG R04231; MetaNetX MNXR103119

55. Phosphopantothenoylcysteine decarboxylase (PPCDC), EC 4.1.1.36
   N-((R)-4-Phosphopantothenoyl)-L-cysteine + H+ → CO2 + Pantetheine 4'-phosphate  (cytosol)
   Genes: NKCLLO_04225
   Rhea 16793, 16794; KEGG R03269; MetaNetX MNXR103098

56. Pantetheine-phosphate adenylyltransferase (PTPATi), EC 2.7.7.3
   ATP + H+ + Pantetheine 4'-phosphate → Dephospho-CoA + Diphosphate  (cytosol)
   Genes: NKCLLO_00109
   Rhea 19801, 19802; KEGG R03035; MetaNetX MNXR95892

57. Dephospho-CoA kinase (DPCOAK), EC 2.7.1.24
   ATP + Dephospho-CoA → ADP + CoA + H+  (cytosol)
   Genes: NKCLLO_00558 or NKCLLO_04231
   Rhea 18245, 18246; KEGG R00130; MetaNetX MNXR97762

58. 6-carboxyhexanoate-CoA ligase (CHCOAL), EC 6.2.1.14
   ATP + CoA + Pimelate → AMP + Pimeloyl-CoA + Diphosphate  (cytosol)
   Rhea 14781, 14782; KEGG R03209; MetaNetX MNXR96667

59. 3,4-Dihydroxy-2-butanone-4-phosphate synthase (DB4PS), EC 4.1.99.12
   D-Ribulose 5-phosphate → 3,4-dihydroxy-2-butanone 4-phosphate + Formate  (cytosol)
   Genes: NKCLLO_03995
   KEGG R07281; MetaNetX MNXR97178

60. Riboflavin synthase (RBFSa), EC 2.5.1.78, 2.5.1.9
   4-(1-D-Ribitylamino)-5-aminouracil + 3,4-dihydroxy-2-butanone 4-phosphate → 6,7-Dimethyl-8-(1-D-ribityl)lumazine + 2 H2O + Phosphate  (cytosol)
   Genes: NKCLLO_02149 or NKCLLO_02644
   KEGG R04457; MetaNetX MNXR97501

61. Riboflavin synthase (RBFSb), EC 2.5.1.9
   2 6,7-Dimethyl-8-(1-D-ribityl)lumazine → 4-(1-D-Ribitylamino)-5-aminouracil + Riboflavin C17H20N4O6  (cytosol)
   Genes: NKCLLO_02149 or NKCLLO_02644
   Rhea 20772, 20773; KEGG R00066; MetaNetX MNXR103430

62. Flavin reductase (FLVR), EC 1.5.1.30, 1.5.1.41
   H+ + NADPH + Riboflavin C17H20N4O6 → NADP+ + Reduced riboflavin  (cytosol)
   Genes: NKCLLO_01700
   Rhea 19377, 19378; KEGG R05707; MetaNetX MNXR99601

63. Riboflavin kinase (RBFK), EC 2.7.1.26
   ATP + Riboflavin C17H20N4O6 → ADP + FMN C17H19N4O9P + H+  (cytosol)
   Genes: NKCLLO_02787
   Rhea 14357, 14358; KEGG R00549; MetaNetX MNXR103429

64. FMN adenylyltransferase (FMNAT), EC 2.7.7.2
   ATP + FMN C17H19N4O9P + H+ → FAD + Diphosphate  (cytosol)
   Genes: NKCLLO_02787
   Rhea 17237, 17238; KEGG R00161; MetaNetX MNXR95501

65. FMN reductase (FMNRx2), EC 1.5.1.-, 1.5.1.38, 1.5.1.39
   FMN C17H19N4O9P + H+ + NADPH → Reduced FMN + NADP+  (cytosol)
   Genes: NKCLLO_01128
   Rhea 21624, 21625; KEGG R05706; MetaNetX MNXR99597

66. 2 3 dihydroxybenzoylserine hydrolase (DHBSH_1)
   2,3-dihydroxybenzoylserine + H2O → 2,3-Dihydroxybenzoate + L-Serine  (cytosol)
   MetaNetX MNXR97370

67. 2,3-dihydro-2,3-dihydroxybenzoate dehydrogenase (DHBD), EC 1.3.1.28
   2,3-Dihydro-2,3-dihydroxybenzoate + NAD+ ⇌ 2,3-Dihydroxybenzoate + H+ + NADH  (cytosol)
   Genes: NKCLLO_00035 or NKCLLO_01688
   Rhea 23824, 23825; KEGG R01505; MetaNetX MNXR97368

68. Erythrose 4-phosphate dehydrogenase (E4PD), EC 1.2.1.72
   D-Erythrose 4-phosphate + H2O + NAD+ ⇌ 4-Phospho-D-erythronate + 2 H+ + NADH  (cytosol)
   Genes: NKCLLO_01233 or NKCLLO_02165
   Rhea 12056, 12057; KEGG R01825; MetaNetX MNXR97842

69. Erythronate 4-phosphate (4per) dehydrogenase (PERD), EC 1.1.1.290
   4-Phospho-D-erythronate + NAD+ ⇌ H+ + NADH + 2-Oxo-3-hydroxy-4-phosphobutanoate  (cytosol)
   Genes: NKCLLO_02834
   Rhea 18829, 18830; KEGG R04210; MetaNetX MNXR102495

70. GDP diphosphokinase (GDPDPK), EC 2.7.6.5
   ATP + GDP → AMP + H+ + Guanosine 3',5'-bis(diphosphate)  (cytosol)
   Genes: NKCLLO_04119
   Rhea 28098, 28099; MetaNetX MNXR100088

71. Guanosine-3',5'-bis(diphosphate) 3'-diphosphatase (PPGPPDP), EC 3.1.7.2
   H2O + Guanosine 3',5'-bis(diphosphate) → GDP + Diphosphate  (cytosol)
   Genes: NKCLLO_04119 or NKCLLO_04381
   Rhea 14253, 14254; KEGG R00336; MetaNetX MNXR103109

72. Glutathione oxidoreductase (GTHOr), EC 1.8.1.7
   Oxidized glutathione + H+ + NADPH ⇌ 2 Reduced glutathione + NADP+  (cytosol)
   Genes: NKCLLO_02898
   Rhea 11740, 11741; KEGG R00115; MetaNetX MNXR100098

73. Glutathione hydralase (periplasmic) (GTHRDHpp), EC 3.4.19.13
   Reduced glutathione + H2O → Cys Gly + L-Glutamate  (periplasm)
   Genes: NKCLLO_00255
   Rhea 28807, 28808; KEGG R00494; MetaNetX MNXR100136

74. GTP cyclohydrolase I (GTPCI), EC 3.5.4.16
   GTP + H2O → 2-Amino-4-hydroxy-6-(erythro-1,2,3-trihydroxypropyl)dihydropteridine triphosphate + Formate + H+  (cytosol)
   Genes: NKCLLO_04157
   Rhea 17473, 17474; KEGG R00424; MetaNetX MNXR100453

75. Dihydroneopterin triphosphate pyrophosphatase (DNTPPA), EC 3.6.1.67
   2-Amino-4-hydroxy-6-(erythro-1,2,3-trihydroxypropyl)dihydropteridine triphosphate + H2O → Dihydroneopterin monophosphate + H+ + Diphosphate  (cytosol)
   Genes: NKCLLO_02100 or NKCLLO_02713 or NKCLLO_03507
   Rhea 25302, 25303; KEGG R04638; MetaNetX MNXR97680

76. Dihydroneopterin monophosphate dephosphorylase (DNMPPA), EC 3.6.1.-
   Dihydroneopterin monophosphate + H2O → Dihydroneopterin + Phosphate  (cytosol)
   Genes: NKCLLO_02100 or NKCLLO_02713 or NKCLLO_03507
   Rhea 25306, 25307; KEGG R04621; MetaNetX MNXR126238

77. Dihydroneopterin aldolase reversible (DHNPA2r), EC 4.1.2.25
   Dihydroneopterin ⇌ 6-hydroxymethyl dihydropterin + Glycolaldehyde  (cytosol)
   Genes: NKCLLO_00833 or NKCLLO_02967
   Rhea 10540, 10541; KEGG R03504; MetaNetX MNXR125603

78. 6-hydroxymethyl-dihydropterin pyrophosphokinase (HPPK2), EC 2.7.6.3
   6-hydroxymethyl dihydropterin + ATP → 6-hydroxymethyl-dihydropterin pyrophosphate + AMP + H+  (cytosol)
   Rhea 11412, 11413; KEGG R03503; MetaNetX MNXR100694

79. GTP cyclohydrolase II (25drapp) (GTPCII2), EC 3.5.4.25
   GTP + 3 H2O → 2,5-Diamino-6-(ribosylamino)-4-(3H)-pyrimidinone 5'-phosphate + Formate + 2 H+ + Diphosphate  (cytosol)
   Genes: NKCLLO_03995
   Rhea 23704, 23705; KEGG R00425; MetaNetX MNXR100455

80. Diaminohydroxyphosphoribosylaminopryrimidine deaminase (25drapp) (DHPPDA2), EC 3.5.4.26
   2,5-Diamino-6-(ribosylamino)-4-(3H)-pyrimidinone 5'-phosphate + H2O + H+ → 5-Amino-6-(5'-phosphoribosylamino)uracil + Ammonium  (cytosol)
   Genes: NKCLLO_01902
   Rhea 21868, 21869; KEGG R03459; MetaNetX MNXR97435

81. 5-amino-6-(5-phosphoribosylamino)uracil reductase (APRAUR), EC 1.1.1.193
   5-Amino-6-(5'-phosphoribosylamino)uracil + H+ + NADPH → 5-Amino-6-(5'-phosphoribitylamino)uracil + NADP+  (cytosol)
   Genes: NKCLLO_01902
   Rhea 17845, 17846; KEGG R03458; MetaNetX MNXR95898

82. Pyrimidine phosphatase (PMDPHT), EC 3.1.3.-, 3.1.3.104
   5-Amino-6-(5'-phosphoribitylamino)uracil + H2O → 4-(1-D-Ribitylamino)-5-aminouracil + Phosphate  (cytosol)
   Genes: NKCLLO_02149
   Rhea 25197, 25198; KEGG R07280; MetaNetX MNXR96145

83. GTP diphosphokinase (GTPDPK), EC 2.7.6.5
   ATP + GTP → AMP + Guanosine 3'-diphosphate 5'-triphosphate + H+  (cytosol)
   Genes: NKCLLO_04119
   Rhea 22088, 22089; KEGG R00429; MetaNetX MNXR100457

84. Guanosine 3'-diphosphate 5'-triphosphate 3'-diphosphatase (GDPTPDP), EC 3.1.7.2
   Guanosine 3'-diphosphate 5'-triphosphate + H2O → GTP + Diphosphate  (cytosol)
   Genes: NKCLLO_04381
   Rhea 33055, 33056; MetaNetX MNXR100094

85. Hydroxyethylthiazole kinase (HETZK), EC 2.7.1.50
   4-Methyl-5-(2-hydroxyethyl)-thiazole + ATP → 4-Methyl-5-(2-phosphoethyl)-thiazole + ADP + H+  (cytosol)
   Rhea 24212, 24213; KEGG R04448; MetaNetX MNXR100611

86. Isochorismate synthase (ICHORS), EC 5.4.4.2
   Chorismate ⇌ Isochorismate  (cytosol)
   Genes: NKCLLO_01561
   Rhea 18985, 18986; KEGG R01717; MetaNetX MNXR100784

87. Isochorismatase (ICHORT), EC 3.3.2.1
   H2O + Isochorismate → 2,3-Dihydro-2,3-dihydroxybenzoate + Pyruvate  (cytosol)
   Rhea 11112, 11113; KEGG R03037; MetaNetX MNXR100785

88. 2-succinyl-5-enolpyruvyl-6-hydroxy-3-cyclohexene-1-carboxylate synthase (SEPHCHCS), EC 2.2.1.9
   2-Oxoglutarate + H+ + Isochorismate → 2-succinyl-5-enolpyruvyl-6-hydroxy-3-cyclohexene-1-carboxylate + CO2  (cytosol)
   Genes: NKCLLO_00400
   Rhea 25593, 25594; KEGG R08165; MetaNetX MNXR104329

89. 2-succinyl-6-hydroxy-2,4-cyclohexadiene 1-carboxylate synthase (SHCHCS3), EC 4.2.99.20
   2-succinyl-5-enolpyruvyl-6-hydroxy-3-cyclohexene-1-carboxylate → 2-Succinyl-6-hydroxy-2,4-cyclohexadiene-1-carboxylate + Pyruvate  (cytosol)
   Genes: NKCLLO_00400
   Rhea 25597, 25598; KEGG R08166; MetaNetX MNXR111742

90. L threonine kinase (LTHRK), EC 2.7.1.177
   ATP + L-Threonine → ADP + H+ + L-Threonine O-3-phosphate  (cytosol)
   Genes: NKCLLO_00113
   Rhea 33707, 33708; KEGG R06531; MetaNetX MNXR101251

91. 2-C-methyl-D-erythritol 2,4-cyclodiphosphate synthase (MECDPS), EC 4.6.1.12
   2-phospho-4-(cytidine 5'-diphospho)-2-C-methyl-D-erythritol → 2-C-methyl-D-erythritol 2,4-cyclodiphosphate + CMP  (cytosol)
   Rhea 23864, 23865; KEGG R05637; MetaNetX MNXR101424

92. 2C-methyl-D-erythritol 2,4 cyclodiphosphate dehydratase (MECDPDH2)
   2-C-methyl-D-erythritol 2,4-cyclodiphosphate + NADH → 1-hydroxy-2-methyl-2-(E)-butenyl 4-diphosphate + H2O + NAD+  (cytosol)
   MetaNetX MNXR101448

93. 1-hydroxy-2-methyl-2-(E)-butenyl 4-diphosphate reductase (dmpp) (DMPPS), EC 1.17.1.2
   1-hydroxy-2-methyl-2-(E)-butenyl 4-diphosphate + H+ + NADH → Dimethylallyl diphosphate + H2O + NAD+  (cytosol)
   Genes: NKCLLO_00085
   MetaNetX MNXR97524

94. Dimethylallyltranstransferase (DMATT), EC 2.5.1.1
   Dimethylallyl diphosphate + Isopentenyl diphosphate → Geranyl diphosphate + Diphosphate  (cytosol)
   Genes: NKCLLO_03212 or NKCLLO_03738
   Rhea 22408, 22409; KEGG R01658; MetaNetX MNXR97512

95. Geranyltranstransferase (GRTT), EC 2.5.1.10
   Geranyl diphosphate + Isopentenyl diphosphate → Farnesyl diphosphate + Diphosphate  (cytosol)
   Genes: NKCLLO_03212 or NKCLLO_03738
   Rhea 19361, 19362; KEGG R02003; MetaNetX MNXR99634

96. Octaprenyl pyrophosphate synthase (OCTDPS), EC 2.5.1.90
   Farnesyl diphosphate + 5 Isopentenyl diphosphate → All-trans-Octaprenyl diphosphate + 5 Diphosphate  (cytosol)
   Genes: NKCLLO_03738
   Rhea 27798, 27799; KEGG R09248; MetaNetX MNXR102153

97. Isopentenyl-diphosphate D-isomerase (IPDDI), EC 5.3.3.2
   Isopentenyl diphosphate ⇌ Dimethylallyl diphosphate  (cytosol)
   Genes: NKCLLO_02212
   Rhea 23284, 23285; KEGG R01123; MetaNetX MNXR100796

98. 1-hydroxy-2-methyl-2-(E)-butenyl 4-diphosphate reductase (ipdp) (IPDPS), EC 1.17.1.2
   1-hydroxy-2-methyl-2-(E)-butenyl 4-diphosphate + H+ + NADH → H2O + Isopentenyl diphosphate + NAD+  (cytosol)
   Genes: NKCLLO_00085
   MetaNetX MNXR100874

99. 3-methyl-2-oxobutanoate hydroxymethyltransferase (MOHMT), EC 2.1.2.11
   3-Methyl-2-oxobutanoate + H2O + 5,10-Methylenetetrahydrofolate → 2-Dehydropantoate + 5,6,7,8-Tetrahydrofolate  (cytosol)
   Genes: NKCLLO_01452
   Rhea 11824, 11825; KEGG R01226; MetaNetX MNXR101702

100. 2-dehydropantoate 2-reductase (DPR), EC 1.1.1.169
   2-Dehydropantoate + H+ + NADPH → NADP+ + (R)-Pantoate  (cytosol)
   Genes: NKCLLO_00933
   Rhea 16233, 16234; KEGG R02472; MetaNetX MNXR97779

101. NAD diphosphatase (NADDP), EC 3.6.1.22, 3.6.1.9
   H2O + NAD+ → AMP + 2 H+ + NMN  (cytosol)
   Genes: NKCLLO_04218
   Rhea 11800, 11801; KEGG R00103; MetaNetX MNXR101861

102. Nicotinamide-nucleotide adenylyltransferase (NMNAT), EC 2.7.7.1, 2.7.7.18
   ATP + H+ + NMN → NAD+ + Diphosphate  (cytosol)
   Genes: NKCLLO_02728 or NKCLLO_03542
   Rhea 21360, 21361; KEGG R00137; MetaNetX MNXR95841

103. Nicotinamide-nucleotide amidase (NMNDA), EC 3.5.1.42
   H2O + NMN → Ammonium + Nicotinate D-ribonucleotide  (cytosol)
   Genes: NKCLLO_01807
   Rhea 12400, 12401; KEGG R02322; MetaNetX MNXR101969

104. NAD kinase (NADK), EC 2.7.1.23
   ATP + NAD+ → ADP + H+ + NADP+  (cytosol)
   Genes: NKCLLO_03629
   Rhea 18629, 18630; KEGG R00104; MetaNetX MNXR101882

105. NAD synthase (nh3) (NADS1), EC 6.3.1.5, 6.3.5.1
   ATP + Deamino-NAD+ + Ammonium → AMP + H+ + NAD+ + Diphosphate  (cytosol)
   Genes: NKCLLO_01602 or NKCLLO_03744
   Rhea 21188, 21189; KEGG R00189; MetaNetX MNXR101897

106. Quinolinate synthase (QULNS), EC 2.5.1.72
   Dihydroxyacetone phosphate + Iminoaspartate → 2 H2O + Phosphate + Quinolinate  (cytosol)
   Rhea 25888, 25889; KEGG R04292; MetaNetX MNXR103400

107. Nicotinate-nucleotide diphosphorylase (carboxylating) (NNDPR), EC 2.4.2.19
   2 H+ + 5-Phospho-alpha-D-ribose 1-diphosphate + Quinolinate → CO2 + Nicotinate D-ribonucleotide + Diphosphate  (cytosol)
   Genes: NKCLLO_04205
   Rhea 12733, 12734; KEGG R03348; MetaNetX MNXR101980

108. Tyrosine lyase (TYRL), EC 4.1.99.19
   S-Adenosyl-L-methionine + NADPH + L-Tyrosine → P-Cresol + 5'-Deoxyadenosine + Dehydroglycine + H+ + L-Methionine + NADP+  (cytosol)
   Genes: NKCLLO_03555
   Rhea 26361, 26362; MetaNetX MNXR104993

109. 4-Hydroxy-L-threonine kinase (4HTHRK), EC 2.7.1
   4-Hydroxy-L-threonine + ATP → ADP + H+ + O-Phospho-4-hydroxy-L-threonine  (cytosol)
   Genes: NKCLLO_00127
   Rhea 28787, 28788; MetaNetX MNXR95023

110. 4-Hydroxy-L-threonine synthase (4HTHRS), EC 4.2.3.1
   H2O + O-Phospho-4-hydroxy-L-threonine → 4-Hydroxy-L-threonine + Phosphate  (cytosol)
   Genes: NKCLLO_00126
   Rhea 30659, 30660; KEGG R05086; MetaNetX MNXR95024

Genes: NKCLLO_00127, NKCLLO_00126, NKCLLO_01919, NKCLLO_04029, NKCLLO_01706, NKCLLO_02049, NKCLLO_00294, NKCLLO_02826, NKCLLO_03423, NKCLLO_03714, NKCLLO_03559, NKCLLO_00632, NKCLLO_01902, NKCLLO_02811, NKCLLO_03478, NKCLLO_02789, NKCLLO_02916, NKCLLO_03403, NKCLLO_04395, NKCLLO_03995, NKCLLO_02825, NKCLLO_00035, NKCLLO_01688, NKCLLO_00348, NKCLLO_00414, NKCLLO_03424, NKCLLO_02407, NKCLLO_00660, NKCLLO_00833, NKCLLO_02967, NKCLLO_03212, NKCLLO_03738, NKCLLO_00085, NKCLLO_02100, NKCLLO_02713, NKCLLO_03507, NKCLLO_00558, NKCLLO_04231, NKCLLO_00933, NKCLLO_03492, NKCLLO_01233, NKCLLO_02165, NKCLLO_02907, NKCLLO_01700, NKCLLO_02787, NKCLLO_01128, NKCLLO_02279, NKCLLO_03956, NKCLLO_04119, NKCLLO_04381, NKCLLO_02911, NKCLLO_02960, NKCLLO_02898, NKCLLO_00255, NKCLLO_04157, NKCLLO_03594, NKCLLO_02912, NKCLLO_01561, NKCLLO_02212, NKCLLO_00113, NKCLLO_01452, NKCLLO_04218, NKCLLO_03629, NKCLLO_01602, NKCLLO_03744, NKCLLO_02728, NKCLLO_03542, NKCLLO_01807, NKCLLO_04205, NKCLLO_00661, NKCLLO_02904, NKCLLO_02812, NKCLLO_01180, NKCLLO_02643, NKCLLO_03631, NKCLLO_02834, NKCLLO_02149, NKCLLO_03557, NKCLLO_03353, NKCLLO_02919, NKCLLO_04225, NKCLLO_01900, NKCLLO_02906, NKCLLO_00109, NKCLLO_04181, NKCLLO_02644, NKCLLO_00400, NKCLLO_01352, NKCLLO_03467, NKCLLO_01545, NKCLLO_00076, NKCLLO_03866, NKCLLO_00830, NKCLLO_03554, NKCLLO_03555, NKCLLO_00374, NKCLLO_03560, NKCLLO_04494, NKCLLO_02779, NKCLLO_03556, NKCLLO_02913, NKCLLO_02914